De Novo Triacylglycerol Biosynthesis TG(16:0/20:0/14:1(9Z)) (PW134341)

Organism: Mus musculus
Category: Metabolic
Propagated by homology from PW018571

Summary
A triglyceride (TG, triacylglycerol, TAG, or triacylglyceride) is an ester derived from glycerol and three fatty acids. Triglycerides are the main constituents of body fat in humans and other animals, as well as vegetable fat. They are also present in the blood to enable the bidirectional transference of adipose fat and blood glucose from the liver, and are a major component of human skin oils. (Wikipedia) De novo biosynthesis of triglycerides is also known as the phosphatidic acid pathway, and it is mainly associated with the liver and adipose tissue. All membrane-localized enzymes are coloured dark green in the image. First, dihydroxyacetone phosphate (or glycerone phosphate) from glycolysis is used by the cytosolic enzyme glycerol-3-phosphate dehydrogenase [NAD(+)] to synthesize sn-glycerol 3-phosphate. Second, the mitochondrial outer membrane enzyme glycerol-3-phosphate acyltransferase esterifies an acyl-group to the sn-1 position of sn-glycerol 3-phosphate to form 1-acyl-sn-glycerol 3-phosphate (lysophosphatidic acid or LPA). The next three steps are localized to the endoplasmic reticulum membrane. The enzyme 1-acyl-sn-glycerol-3-phosphate acyltransferase converts LPA into phosphatidic acid (1,2-diacyl-sn-glycerol 3-phosphate) by esterifying an acyl-group to the sn-2 position of the glycerol backbone. Next, magnesium-dependent phosphatidate phosphatase catalyzes the conversion of phosphatidic acid into diacylglycerol. Last, the enzyme diacylglycerol O-acyltransferase synthesizes triacylglycerol from diacylglycerol and a fatty acyl-CoA.

Reactions among these elements
1. Dihydroxyacetone phosphate + NADH => Glycerol 3-phosphate + NAD; catalysed by Glycerol-3-phosphate dehydrogenase [NAD(+)], cytoplasmic (Gpd1)
2. LysoPA(16:0/0:0) + Eicosanoyl-CoA => Coenzyme A + PA(16:0/20:0); catalysed by 1-Acyl-sn-glycerol-3-phosphate acyltransferase (Agpat2)
3. PA(16:0/20:0) + Water => DG(16:0/20:0/0:0) + Phosphate; catalysed by Phosphatidate phosphatase (Lpin1)
4. DG(16:0/20:0/0:0) + Myristoleoyl-CoA => TG(16:0/20:0/14:1(9Z)) + Coenzyme A; catalysed by Diacylglycerol O-acyltransferase

Proteins
Glycerol-3-phosphate dehydrogenase [NAD(+)], cytoplasmic (Gpd1, P13707)

Metabolites
Coenzyme A; DG(16:0/20:0/0:0); Dihydroxyacetone phosphate; Eicosanoyl-CoA; Glycerol 3-phosphate; Hydrogen Ion; LysoPA(16:0/0:0); Myristoleoyl-CoA; NAD; NADH; PA(16:0/20:0); Phosphate; TG(16:0/20:0/14:1(9Z)); Water